Reactions with no subsystem in Prevotella sp. CAG:732
Subsystem of 1262934.0 (lanl/friendlyNets), a genome-scale metabolic model of Prevotella sp. CAG:732. It holds 187 reactions and 125 genes.

1. FACOAL160(ISO), EC 6.2.1.3
   fa6 + ATP + CoA -> AMP + fa6coa + PPi  (cytosol)
   Genes: CDD17390.1 or CDD20043.1 or CDD17392.1

2. [Acyl-carrier-protein] acetyltransferase
   Myristoyl-ACP + CoA <-> Myristoyl-CoA + ACP  (cytosol)
   Genes: CDD20373.1

3. stearyl-ACP:[acyl-carrier-protein] transferase, EC 2.3.1.3
   Octodecanoyl-ACP + CoA + H+ <-> strcoa + ACP  (cytosol)
   Genes: CDD20373.1 or CDD18293.1

4. biomass
   0.00280616 Heme + 0.00280616 Siroheme + 0.00280616 Co2+ + 0.0250106 core oligosaccharide lipid A + 0.00280616 2-Demethylmenaquinone 8 + 0.00280616 Ca2+ + 0.0311453 Stearoylcardiolipin (B. subtilis) + 0.00280616 Calomide + 0.00280616 Tetrahydrofolate + 0.00280616 Ubiquinone-8 + 0.00280616 Fe2+ + 0.0250106 Peptidoglycan polymer (n subunits) + 0.00280616 Menaquinone 8 + 0.00280616 Riboflavin + 0.00280616 NAD + 40.1102 ATP + 0.219088 L-Glutamate + 0.0908319 UTP + 0.00280616 FMN + 0.00280616 Spermidine + 0.00280616 CoA + 0.0311453 phosphatidylethanolamine dioctadecanoyl + 0.0311453 Phosphatidylglycerol dioctadecanoyl + 0.00280616 Sulfate + 0.427934 L-Alanine + DNA replication + 0.00280616 Mn2+ + 0.00280616 Zn2+ + 0.211073 L-Threonine + 0.00280616 10-Formyltetrahydrofolate + 0.00280616 Pyridoxal phosphate + 0.00280616 BIOT + 0.00280616 ACP + 0.246697 L-Arginine + 0.00280616 S-Adenosyl-L-methionine + 0.0157642 TTP + Protein biosynthesis + 0.135407 GTP + 0.375389 L-Leucine + 0.00280616 GSH + 0.00280616 Cu2+ + 0.200831 L-Aspartate + 0.184355 L-Proline + 0.0841036 CTP + 0.241799 L-Isoleucine + 0.219088 L-Glutamine + 0.00280616 NADP + 0.00280616 5-Methyltetrahydrofolate + 0.50987 Glycine + 0.154519 L-Phenylalanine + RNA transcription + 0.00280616 Putrescine + 0.0162769 dCTP + 0.200831 L-Asparagine + 0.127801 L-Methionine + 0.00280616 UDP-N-acetylglucosamine + 0.0157642 dATP + 0.00280616 Cl- + 0.352233 L-Valine + 0.0250106 Bactoprenyl diphosphate + 0.120677 L-Tyrosine + 0.0472019 L-Tryptophan + 0.0162769 dGTP + 0.00280616 fe3 + 0.0761465 L-Cysteine + 0.00280616 TPP + 0.0792636 L-Histidine + 35.5403 H2O + 0.00280616 FAD + 0.179456 L-Serine + 0.00280616 K+ + 0.285438 L-Lysine + 0.00280616 Mg -> 0.00280616 apo-ACP + Biomass + 0.00280616 Dimethylbenzimidazole + 0.00280616 Cobinamide + 40 ADP + 40 H+ + 0.4846 PPi + 39.9972 Phosphate + 0.0250106 Peptidoglycan polymer (n-1 subunits)  (cytosol)

5. Peptidoglycan subunit synthesis
   Peptidoglycan polymer (n-1 subunits) + Undecaprenyl-diphospho-N-acetylmuramoyl--N-acetylglucosamine-L-ala-D-glu-meso-2-6-diaminopimeloyl-D-ala-D-ala <-> Bactoprenyl diphosphate + Peptidoglycan polymer (n subunits)  (cytosol)
   Genes: CDD17281.1

6. laurate-[acyl-carrier-protein] ligase, EC 6.2.1.20
   ATP + ddca + ACP -> PPi + AMP + H+ + Dodecanoyl-ACP  (cytosol)

7. DNA replication
   -> DNA replication  (cytosol)
   Genes: CDD20811.1 or (CDD20503.1 and CDD20620.1 and (CDD20940.1 or CDD21117.1) and CDD19524.1 and CDD20690.1 and CDD20531.1 and CDD20144.1 and CDD18359.1 and CDD20537.1 and CDD19947.1 and CDD19813.1 and CDD19207.1)

8. isohexadecanoyl-Phosphatidylglycerophosphate phosphohydrolase, EC 3.1.3.27
   Diisohexadecanoylphosphatidylglycerophosphate + H2O -> Diisohexadecanoylphosphatidylglycerol + Phosphate + H+  (cytosol)
   Genes: CDD20766.1

9. aminopeptidase, EC 3.4.13.18
   gly-asp-L + H2O <-> Glycine + L-Aspartate  (cytosol)
   Genes: CDD19154.1 or CDD19658.1

10. Gly-Phe aminopeptidase, EC 3.4.11.2
   Gly-Phe + H2O <-> L-Phenylalanine + Glycine  (cytosol)
   Genes: CDD19154.1 or CDD19658.1

11. aminopeptidase, EC 3.4.13.18
   L-alanylglycine + H2O <-> L-Alanine + Glycine  (cytosol)
   Genes: CDD19154.1 or CDD19658.1

12. Gly-Try aminopeptidase, EC 3.4.11.2
   Gly-Tyr + H2O <-> L-Tyrosine + Glycine  (cytosol)
   Genes: CDD19154.1 or CDD19658.1

13. aminopeptidase, EC 3.4.13.18
   Gly-Gln + H2O <-> Glycine + L-Glutamine  (cytosol)
   Genes: CDD19154.1 or CDD19658.1

14. Gly-Cys aminopeptidase, EC 3.4.11.2
   Gly-Cys + H2O <-> Glycine + L-Cysteine  (cytosol)
   Genes: CDD19154.1 or CDD19658.1

15. methionyl aminopeptidase
   gly-glu-L + H2O <-> L-Glutamate + Glycine  (cytosol)
   Genes: CDD19154.1 or CDD19658.1

16. 10-Formyltetrahydrofolate:L-glutamate ligase (ADP-forming), EC 6.3.2.12, 6.3.2.17
   10-Formyltetrahydrofolate + ATP + L-Glutamate -> 10-Formyl-THF-L-glutamate + ADP + Phosphate + H+  (cytosol)
   Genes: CDD19482.1 and CDD19482.1

17. methionyl aminopeptidase
   ala-L-glu-L + H2O <-> L-Glutamate + L-Alanine  (cytosol)
   Genes: CDD19154.1 or CDD19658.1

18. methionyl aminopeptidase
   ala-L-Thr-L + H2O <-> L-Threonine + L-Alanine  (cytosol)
   Genes: CDD19154.1 or CDD19658.1

19. aminopeptidase, EC 3.4.13.18
   Ala-Gln + H2O <-> L-Alanine + L-Glutamine  (cytosol)
   Genes: CDD19154.1 or CDD19658.1

20. aminopeptidase, EC 3.4.13.18
   ala-L-asp-L + H2O <-> L-Alanine + L-Aspartate  (cytosol)
   Genes: CDD19154.1 or CDD19658.1

21. aminopeptidase, EC 3.4.13.18
   Ala-His + H2O <-> L-Alanine + L-Histidine  (cytosol)
   Genes: CDD19154.1 or CDD19658.1

22. methionyl aminopeptidase
   met-L-ala-L + H2O + H+ <-> L-Alanine + L-Methionine  (cytosol)
   Genes: CDD19154.1 or CDD19658.1

23. aminopeptidase, EC 3.4.13.18
   Gly-Met + H2O <-> Glycine + L-Methionine  (cytosol)
   Genes: CDD19154.1 or CDD19658.1

24. Gly-Leu aminopeptidase, EC 3.4.11.2
   Gly-Leu + H2O <-> Glycine + L-Leucine  (cytosol)
   Genes: CDD19154.1 or CDD19658.1

25. methionyl aminopeptidase
   gly-asn-L + H2O <-> Glycine + L-Asparagine  (cytosol)
   Genes: CDD19154.1 or CDD19658.1

26. O-Succinylbenzoyl-CoA 1,4-dihydroxy-2-naphthoate-lyase, EC 4.1.3.36
   Succinylbenzoyl-CoA -> CoA + 1-4-Dihydroxy-2-naphthoate  (cytosol)
   Genes: CDD17816.1

27. 1-tetradecanoyl-sn-glycerol 3-phosphate O-acyltransferase (n-C14:0), EC 2.3.1.51
   1-tetradecanoyl-sn-glycerol 3-phosphate + H+ + Myristoyl-ACP -> 1,2-ditetradecanoyl-sn-glycerol 3-phosphate + ACP  (cytosol)
   Genes: CDD19184.1

28. CDP-diacylglycerol synthetase (n-C14:0), EC 2.7.7.41
   CTP + 1,2-ditetradecanoyl-sn-glycerol 3-phosphate -> PPi + H+ + CDP-1,2-ditetradecanoylglycerol  (cytosol)
   Genes: CDD17777.1

29. Phosphatidylserine syntase (n-C14:0), EC 2.7.8.8
   CDP-1,2-ditetradecanoylglycerol + L-Serine -> phosphatidylserine ditetradecanoyl + CMP + 2 H+  (cytosol)
   Genes: CDD19526.1

30. Phosphatidylserine decarboxylase (n-C14:0), EC 4.1.1.65
   2 H+ + phosphatidylserine ditetradecanoyl -> phosphatidylethanolamine ditetradecanoyl + CO2  (cytosol)
   Genes: CDD19525.1

31. isohexadecanoyl-phosphatidate cytidylyltransferase, EC 2.7.7.41
   1,2-diisohexadecanoyl-sn-glycerol 3-phosphate + CTP -> PPi + H+ + CDP-1,2-diisohexadecanoylglycerol  (cytosol)
   Genes: CDD17777.1

32. isohexadecanoyl-CDPdiacylglycerol-serine O-phosphatidyltransferase, EC 2.7.8.8
   CDP-1,2-diisohexadecanoylglycerol + L-Serine -> Diisohexadecanoylphosphatidylserine + CMP + 2 H+  (cytosol)
   Genes: CDD19526.1

33. isohexadecanoyl-phosphatidylserine decarboxylase, EC 4.1.1.65
   2 H+ + Diisohexadecanoylphosphatidylserine -> Diisohexadecanoylphosphatidylethanolamine + CO2  (cytosol)
   Genes: CDD19525.1

34. Lactose galactohydrolase, EC 3.2.1.108, 3.2.1.23
   LACT + H2O <-> D-Glucose + Galactose  (cytosol)
   Genes: CDD18887.1 or CDD18581.1 or CDD20154.1 or CDD20868.1 or CDD20179.1 or CDD20866.1 or CDD20062.1 or CDD20772.1 or CDD18181.1 or CDD20092.1 or CDD18762.1 or CDD20161.1 or CDD21001.1

35. Amylomaltase (maltohexaose), EC 2.4.1.25
   Maltose + Maltohexaose <-> Maltoheptaose + D-Glucose  (cytosol)
   Genes: CDD20916.1

36. CDP-diacylglycerol synthetase (n-C14:1), EC 2.7.7.41
   1,2-ditetradec-7-enoyl-sn-glycerol 3-phosphate + CTP -> CDP-1,2-ditetradec-7-enoylglycerol + PPi + H+  (cytosol)
   Genes: CDD17777.1

37. Phosphatidylserine syntase (n-C14:1), EC 2.7.8.8
   L-Serine + CDP-1,2-ditetradec-7-enoylglycerol -> CMP + 2 H+ + phosphatidylserine ditetradec-7-enoyl  (cytosol)
   Genes: CDD19526.1

38. Phosphatidylserine decarboxylase (n-C14:1), EC 4.1.1.65
   phosphatidylserine ditetradec-7-enoyl + 2 H+ -> phosphatidylethanolamine ditetradec-7-enoyl + CO2  (cytosol)
   Genes: CDD19525.1

39. 6-methyl-trans-oct-2-enoyl-ACP:NAD+ oxidoreductase (A-specific), EC 1.3.1.0
   6-methyl-trans-oct-2-enoyl-ACP + NADH + H+ -> 6-methyl-octanoyl-ACP + NAD  (cytosol)
   Genes: CDD18696.1

40. 5-methyl-3-hydroxy-hexanoyl-ACP hydro-lyase, EC 4.2.1.0
   5-methyl-3-hydroxy-hexanoyl-ACP <-> 5-methyl-trans-hex-2-enoyl-ACP + H2O  (cytosol)
   Genes: CDD17274.1

41. 5-methyl-trans-hex-2-enoyl-ACP:NAD+ oxidoreductase (A-specific), EC 1.3.1.0
   NADH + H+ + 5-methyl-trans-hex-2-enoyl-ACP -> 5-methyl-hexanoyl-ACP + NAD  (cytosol)
   Genes: CDD18696.1

42. O3-acetyl-L-serine:thiosulfate 2-amino-2-carboxyethyltransferase (reducing, L-cysteine-forming), EC 2.5.1.47, 2.5.1.49
   H2S2O3 + O-Acetyl-L-serine + trdrd -> Acetate + Sulfite + H+ + L-Cysteine + trdox  (cytosol)
   Genes: CDD19974.1

43. Glycerophosphodiester phosphodiesterase (Glycerophosphoglycerol), EC 3.1.4.46
   Glycerophosphoglycerol + H2O -> Glycerol-3-phosphate + Glycerol + H+  (cytosol)
   Genes: CDD20127.1

44. Glycerophosphodiester phosphodiesterase (Glycerophosphoserine), EC 3.1.4.46
   Glycerophosphoserine + H2O <-> L-Serine + H+ + Glycerol-3-phosphate  (cytosol)
   Genes: CDD20127.1

45. isotetradecanoyl-CDPdiacylglycerol-serine O-phosphatidyltransferase, EC 2.7.8.8
   CDP-1,2-diisotetradecanoylglycerol + L-Serine -> Diisotetradecanoylphosphatidylserine + CMP + 2 H+  (cytosol)
   Genes: CDD19526.1

46. isotetradecanoyl-phosphatidylserine decarboxylase, EC 4.1.1.65
   2 H+ + Diisotetradecanoylphosphatidylserine -> Diisotetradecanoylphosphatidylethanolamine + CO2  (cytosol)
   Genes: CDD19525.1

47. Phosphatidylserine syntase (n-C16:1), EC 2.7.8.8
   CDP-1,2-dihexadec-9-enoylglycerol + L-Serine -> phosphatidylserine dihexadec-9-enoyl + CMP + 2 H+  (cytosol)
   Genes: CDD19526.1

48. Phosphatidylserine decarboxylase (n-C16:1), EC 4.1.1.65
   2 H+ + phosphatidylserine dihexadec-9-enoyl -> phosphatidylethanolamine dihexadec-9enoyl + CO2  (cytosol)
   Genes: CDD19525.1

49. anteisopentadecanoyl-CDPdiacylglycerol-serine O-phosphatidyltransferase, EC 2.7.8.8
   CDP-1,2-dianteisopentadecanoylglycerol + L-Serine -> Dianteisopentadecanoylphosphatidylserine + CMP + 2 H+  (cytosol)
   Genes: CDD19526.1

50. anteisopentadecanoyl-phosphatidylserine decarboxylase, EC 4.1.1.65
   2 H+ + Dianteisopentadecanoylphosphatidylserine -> Dianteisopentadecanoylphosphatidylethanolamine + CO2  (cytosol)
   Genes: CDD19525.1

51. anteisoheptadecanoyl-CDPdiacylglycerol-serine O-phosphatidyltransferase, EC 2.7.8.8
   CDP-1,2-dianteisoheptadecanoylglycerol + L-Serine -> Dianteisoheptadecanoylphosphatidylserine + CMP + 2 H+  (cytosol)
   Genes: CDD19526.1

52. anteisoheptadecanoyl-phosphatidylserine decarboxylase, EC 4.1.1.65
   2 H+ + Dianteisoheptadecanoylphosphatidylserine -> Dianteisoheptadecanoylphosphatidylethanolamine + CO2  (cytosol)
   Genes: CDD19525.1

53. Phosphatidylserine syntase (n-C18:0), EC 2.7.8.8
   L-Serine + CDP-1,2-dioctadecanoylglycerol -> CMP + 2 H+ + phosphatidylserine dioctadecanoyl  (cytosol)
   Genes: CDD19526.1

54. Phosphatidylserine decarboxylase (n-C18:0), EC 4.1.1.65
   phosphatidylserine dioctadecanoyl + 2 H+ -> phosphatidylethanolamine dioctadecanoyl + CO2  (cytosol)
   Genes: CDD19525.1

55. Phosphatidylserine syntase (n-C12:0), EC 2.7.8.8
   L-Serine + CDP-1,2-didodecanoylglycerol -> CMP + 2 H+ + phosphatidylserine didodecanoyl  (cytosol)
   Genes: CDD19526.1

56. Phosphatidylserine decarboxylase (n-C12:0), EC 4.1.1.65
   phosphatidylserine didodecanoyl + 2 H+ -> phosphatidylethanolamine didodecanoyl + CO2  (cytosol)
   Genes: CDD19525.1

57. isopentadecanoyl-CDPdiacylglycerol-serine O-phosphatidyltransferase, EC 2.7.8.8
   CDP-1,2-diisopentadecanoylglycerol + L-Serine -> CMP + 2 H+ + Diisopentadecanoylphosphatidylserine  (cytosol)
   Genes: CDD19526.1

58. isopentadecanoyl-phosphatidylserine decarboxylase, EC 4.1.1.65
   Diisopentadecanoylphosphatidylserine + 2 H+ -> Diisopentadecanoylphosphatidylethanolamine + CO2  (cytosol)
   Genes: CDD19525.1

59. isoheptadecanoyl-CDPdiacylglycerol-serine O-phosphatidyltransferase, EC 2.7.8.8
   CDP-1,2-diisoheptadecanoylglycerol + L-Serine -> Diisoheptadecanoylphosphatidylserine + CMP + 2 H+  (cytosol)
   Genes: CDD19526.1

60. isoheptadecanoyl-phosphatidylserine decarboxylase, EC 4.1.1.65
   2 H+ + Diisoheptadecanoylphosphatidylserine -> Diisoheptadecanoylphosphatidylethanolamine + CO2  (cytosol)
   Genes: CDD19525.1

61. Phosphatidylserine syntase (n-C18:1), EC 2.7.8.8
   L-Serine + CDP-1,2-dioctadec-11-enoylglycerol -> phosphatidylserine dioctadec-11-enoyl + CMP + 2 H+  (cytosol)
   Genes: CDD19526.1

62. Phosphatidylserine decarboxylase (n-C18:1), EC 4.1.1.65
   2 H+ + phosphatidylserine dioctadec-11-enoyl -> phosphatidylethanolamine dioctadec-11-enoyl + CO2  (cytosol)
   Genes: CDD19525.1

63. Phosphatidylserine syntase (n-C16:0), EC 2.7.8.8
   L-Serine + CDP-1,2-dihexadecanoylglycerol -> CMP + 2 H+ + phosphatidylserine dihexadecanoyl  (cytosol)
   Genes: CDD19526.1

64. Phosphatidylserine decarboxylase (n-C16:0), EC 4.1.1.65
   phosphatidylserine dihexadecanoyl + 2 H+ -> phosphatidylethanolamine dihexadecanoyl + CO2  (cytosol)
   Genes: CDD19525.1

65. Phosphatidylglycerol synthase (n-C18:0), EC 2.7.8.5
   Glycerol-3-phosphate + CDP-1,2-dioctadecanoylglycerol -> CMP + Phosphatidylglycerophosphate dioctadecanoyl  (cytosol)

66. phosphatidylglycerol phosphate phosphatase (n-C18:0), EC 3.1.3.27
   Phosphatidylglycerophosphate dioctadecanoyl + H2O -> Phosphatidylglycerol dioctadecanoyl + Phosphate + H+  (cytosol)
   Genes: CDD20766.1

67. stearoyl-cardiolipin synthase
   2 Phosphatidylglycerol dioctadecanoyl -> Glycerol + Stearoylcardiolipin (B. subtilis)  (cytosol)

68. 7-methyl-3-hydroxy-octanoyl-ACP hydro-lyase, EC 4.2.1.0
   7-methyl-3-hydroxy-octanoyl-ACP <-> H2O + 7-methyl-trans-oct-2-enoyl-ACP  (cytosol)
   Genes: CDD17274.1

69. 7-methyl-trans-oct-2-enoyl-ACP:NAD+ oxidoreductase (A-specific), EC 1.3.1.0
   NADH + 7-methyl-trans-oct-2-enoyl-ACP + H+ -> NAD + 7-methyl-octanoyl-ACP  (cytosol)
   Genes: CDD18696.1

70. 12-methyl-trans-tetra-dec-2-enoyl-ACP:NAD+ oxidoreductase (A-specific), EC 1.3.1.0
   12-methyl-trans-tetra-dec-2-enoyl-ACP + NADH + H+ -> 12-methyl-tetra-decanoyl-ACP + NAD  (cytosol)
   Genes: CDD18696.1

71. ATP:L-selenomethione S-adenosyltransferase, EC 2.5.1.6
   Selenomethionine + H2O + ATP -> Se-Adenosylselenomethionine + Phosphate + PPi + H+  (cytosol)
   Genes: CDD17869.1

72. NAD kinase (dTTP), EC 2.7.1.23
   TTP + NAD -> dTDP + NADP + H+  (cytosol)
   Genes: CDD20413.1

73. methionyl aminopeptidase
   gly-pro-L + H2O -> L-Proline + Glycine  (cytosol)
   Genes: CDD19154.1 or CDD19658.1

74. phosphatidylglycerol phosphate phosphatase (n-C16:1), EC 3.1.3.27
   Phosphatidylglycerophosphate dihexadec-9-enoyl + H2O -> Phosphatidylglycerol dihexadec-9-enoyl + Phosphate + H+  (cytosol)
   Genes: CDD20766.1

75. FACOAL150(anteiso), EC 6.2.1.3
   fa4 + ATP + CoA -> fa4coa + PPi + AMP  (cytosol)
   Genes: CDD17390.1 or CDD20043.1 or CDD17392.1

76. 3-Hydroxyoctodecanoyl-ACP:NADP+ oxidoreductase, EC 1.1.1.0
   3-Oxooctodecanoyl-ACP + NADPH + H+ <-> 3-Hydroxyoctodecanoyl-ACP + NADP  (cytosol)
   Genes: CDD20742.1 or CDD18498.1

77. trans-Octodec-2-enoyl-ACP hydro-lyase, EC 4.2.1.0
   3-Hydroxyoctodecanoyl-ACP <-> trans-Octodec-2-enoyl-ACP + H2O  (cytosol)
   Genes: CDD17274.1

78. isotetradecanoyl-phosphatidate cytidylyltransferase, EC 2.7.7.41
   1,2-diisotetradecanoyl-sn-glycerol 3-phosphate + CTP -> PPi + H+ + CDP-1,2-diisotetradecanoylglycerol  (cytosol)
   Genes: CDD17777.1

79. pyruvate ferredoxin oxidoreductase, EC 1.2.7.1
   Reducedferredoxin + CO2 + Acetyl-CoA + H+ <-> Oxidizedferredoxin + CoA + Pyruvate  (cytosol)
   Genes: CDD20368.1

80. UTP:pyruvate 2-O-phosphotransferase, EC 2.7.1.40
   UTP + Pyruvate -> UDP + Phosphoenolpyruvate + H+  (cytosol)
   Genes: CDD21017.1

81. CTP:pyruvate 2-O-phosphotransferase, EC 2.7.1.40
   Pyruvate + CTP -> Phosphoenolpyruvate + H+ + CDP  (cytosol)
   Genes: CDD21017.1

82. 2-Acetolactate pyruvate-lyase (carboxylating), EC 2.2.1.6
   Pyruvate + 2-Hydroxyethyl-ThPP -> ALCTT + TPP  (cytosol)

83. (S)-2-Aceto-2-hydroxybutanoate pyruvate-lyase (carboxylating), EC 2.2.1.6
   2-Oxobutyrate + 2-Hydroxyethyl-ThPP <-> TPP + 2-Aceto-2-hydroxybutanoate  (cytosol)
   Genes: CDD18294.1 and CDD20004.1

84. 8-methyl-trans-dec-2-enoyl-ACP:NAD+ oxidoreductase (A-specific), EC 1.3.1.0
   8-methyl-trans-dec-2-enoyl-ACP + NADH + H+ -> 8-methyl-decanoyl-ACP + NAD  (cytosol)
   Genes: CDD18696.1

85. 14-methyl-trans-pentadec-2-enoyl-ACP:NAD+ oxidoreductase (A-specific), EC 1.3.1.0
   14-methyl-trans-pentadec-2-enoyl-ACP + NADH + H+ -> 14-methyl-pentadecanoyl-ACP + NAD  (cytosol)
   Genes: CDD18696.1

86. 13-methyl-trans-tetra-dec-2-enoyl-ACP:NAD+ oxidoreductase (A-specific), EC 1.3.1.0
   13-methyl-trans-tetra-dec-2-enoyl-ACP + NADH + H+ -> 13-methyl-tetra-decanoyl-ACP + NAD  (cytosol)
   Genes: CDD18696.1

87. 10-methyl-trans-undec-2-enoyl-ACP:NAD+ oxidoreductase (A-specific), EC 1.3.1.0
   10-methyl-trans-undec-2-enoyl-ACP + NADH + H+ -> 10-methyl-undecanoyl-ACP + NAD  (cytosol)
   Genes: CDD18696.1

88. 6-methyl-trans-hept-2-enoyl-ACP:NAD+ oxidoreductase (A-specific), EC 1.3.1.0
   6-methyl-trans-hept-2-enoyl-ACP + NADH + H+ -> 6-methyl-heptanoyl-ACP + NAD  (cytosol)
   Genes: CDD18696.1

89. 11-methyl-3-hydroxy-dodecanoyl-ACP hydro-lyase, EC 4.2.1.0
   11-methyl-3-hydroxy-dodecanoyl-ACP <-> 11-methyl-trans-dodec-2-enoyl-ACP + H2O  (cytosol)
   Genes: CDD17274.1

90. 11-methyl-trans-dodec-2-enoyl-ACP:NAD+ oxidoreductase (A-specific), EC 1.3.1.0
   NADH + H+ + 11-methyl-trans-dodec-2-enoyl-ACP -> 11-methyl-dodecanoyl-ACP + NAD  (cytosol)
   Genes: CDD18696.1

91. guanylate kinase (GMP:dATP)
   H+ + dATP + GMP <-> GDP + dADP  (cytosol)
   Genes: CDD20399.1

92. RNA transcription
   -> RNA transcription  (cytosol)
   Genes: CDD20834.1 and CDD17866.1 and CDD18953.1 and (CDD20341.1 or CDD21039.1 or CDD16922.1 or CDD21102.1) and CDD19145.1 and CDD20834.1 and CDD18288.1

93. 3-hydroxyacyl-[acyl-carrier-protein] dehydratase (n-C12:1), EC 4.2.1.61
   (R)-3-hydroxy-cis-dodec-5-enoyl-[acyl-carrier protein] <-> trans-3-cis-5-dodecenoyl-[acyl-carrier protein] + H2O  (cytosol)
   Genes: CDD17274.1

94. murein D,D-carboxypeptidase (murein5p4p) (periplasm), EC 3.4.16.4
   two linked disacharide pentapeptide and tetrapeptide murein units (uncrosslinked, middle of chain) + H2O <-> D-Alanine + two linked disacharide tetrapeptide murein units (uncrosslinked, middle of chain)  (cytosol)
   Genes: CDD20035.1

95. murein D,D-carboxypeptidase (murein5px4p) (periplasm), EC 3.4.16.4
   two disacharide linked murein units, pentapeptide crosslinked tetrapeptide (A2pm->D-ala) (middle of chain) + H2O <-> D-Alanine + two disacharide linked murein units, tetrapeptide corsslinked tetrapeptide (A2pm->D-ala) (middle of chain)  (cytosol)
   Genes: CDD20035.1

96. murein D,D-endopeptidase (murein4px4p) (periplasm)
   two disacharide linked murein units, tetrapeptide corsslinked tetrapeptide (A2pm->D-ala) (middle of chain) + H2O <-> two linked disacharide tetrapeptide murein units (uncrosslinked, middle of chain)  (cytosol)
   Genes: CDD20035.1

97. CDP-diacylglycerol synthetase (n-C12:0), EC 2.7.7.41
   1,2-didodecanoyl-sn-glycerol 3-phosphate + CTP -> CDP-1,2-didodecanoylglycerol + PPi + H+  (cytosol)
   Genes: CDD17777.1

98. 14-methyl-3-hydroxy-hexa-decanoyl-ACP hydro-lyase, EC 4.2.1.0
   14-methyl-3-hydroxy-hexa-decanoyl-ACP <-> 14-methyl-trans-hexa-dec-2-enoyl-ACP + H2O  (cytosol)
   Genes: CDD17274.1

99. 14-methyl-trans-hexa-dec-2-enoyl-ACP:NAD+ oxidoreductase (A-specific), EC 1.3.1.0
   NADH + H+ + 14-methyl-trans-hexa-dec-2-enoyl-ACP -> 14-methyl-hexa-decanoyl-ACP + NAD  (cytosol)
   Genes: CDD18696.1

100. aminopeptidase, EC 3.4.13.18
   Ala-Leu + H2O -> L-Leucine + L-Alanine  (cytosol)
   Genes: CDD19154.1 or CDD19658.1

101. 15-methyl-3-hydroxy-hexa-decanoyl-ACP hydro-lyase, EC 4.2.1.0
   15-methyl-3-hydroxy-hexa-decanoyl-ACP <-> H2O + 15-methyl-trans-hexa-dec-2-enoyl-ACP  (cytosol)
   Genes: CDD17274.1

102. 15-methyl-trans-hexa-dec-2-enoyl-ACP:NAD+ oxidoreductase (A-specific), EC 1.3.1.0
   15-methyl-trans-hexa-dec-2-enoyl-ACP + NADH + H+ -> 15-methyl-hexa-decanoyl-ACP + NAD  (cytosol)
   Genes: CDD18696.1

103. FACOAL170(anteiso), EC 6.2.1.3
   fa12 + ATP + CoA -> fa12coa + PPi + AMP  (cytosol)
   Genes: CDD17390.1 or CDD20043.1 or CDD17392.1

104. Protein biosynthesis
   -> Protein biosynthesis  (cytosol)
   Genes: (CDD20351.1 and CDD20254.1 and CDD20201.1 and CDD20715.1 and CDD18651.1 and CDD19720.1 and CDD19441.1 and CDD19438.1 and CDD19151.1 and CDD19339.1 and CDD19787.1 and CDD19440.1 and CDD17011.1 and CDD17865.1 and CDD20181.1 and CDD20081.1 and CDD20374.1 and CDD20325.1 and CDD17127.1 and CDD19081.1 and CDD18250.1 and CDD20689.1 and CDD16982.1 and CDD20328.1 and CDD19152.1 and CDD20831.1 and CDD17406.1 and CDD19143.1 and CDD19147.1 and CDD20147.1 and CDD19172.1 and CDD19634.1 and CDD20832.1 and CDD20358.1 and CDD19150.1 and CDD19999.1) or CDD20353.1 or CDD18461.1

105. polyphosphate kinase, EC 2.7.4.1
   ATP + Phosphate <-> ADP + PPi  (cytosol)
   Genes: CDD19581.1 or CDD19583.1

106. dTDP-6-deoxy-L-mannose:NADP+ 4-oxidoreductase, EC 1.1.1.133
   GDP-L-rhamnose + NADP <-> GDP-4-oxo-L-rhamnose + NADPH + H+  (cytosol)
   Genes: CDD19258.1

107. phosphatidylglycerol phosphate phosphatase (n-C14:1), EC 3.1.3.27
   Phosphatidylglycerophosphate ditetradec-7-enoyl + H2O -> Phosphatidylglycerol ditetradec-7-enoyl + Phosphate + H+  (cytosol)
   Genes: CDD20766.1

108. isoheptadecanoyl-Phosphatidylglycerophosphate phosphohydrolase, EC 3.1.3.27
   Diisoheptadecanoylphosphatidylglycerophosphate + H2O -> Diisoheptadecanoylphosphatidylglycerol + Phosphate + H+  (cytosol)
   Genes: CDD20766.1

109. CDP-diacylglycerol synthetase (n-C16:1), EC 2.7.7.41
   1,2-dihexadec-9-enoyl-sn-glycerol 3-phosphate + CTP -> PPi + H+ + CDP-1,2-dihexadec-9-enoylglycerol  (cytosol)
   Genes: CDD17777.1

110. anteisopentadecanoyl-phosphatidate cytidylyltransferase, EC 2.7.7.41
   1,2-dianteisopentadecanoyl-sn-glycerol 3-phosphate + CTP -> PPi + H+ + CDP-1,2-dianteisopentadecanoylglycerol  (cytosol)
   Genes: CDD17777.1

111. N-Acetyl-D-glucosamine(anhydrous)N-Acetylmuramyl-tripeptide amidase
   N-Acetyl-D-glucosamine(anhydrous)N-Acetylmuramyl-tripeptide + H2O <-> L-alanine-D-glutamate-meso-2,6-diaminoheptanedioate + N-Acetyl-D-glucosamine(anhydrous)N-Acetylmuramic acid  (cytosol)
   Genes: CDD20642.1 or CDD20789.1 or CDD20622.1

112. anhydrous-N-Acetylmuramyl-tripeptide amidase
   1,6-anhydrous-N-Acetylmuramyl-tripeptide + H2O <-> 1,6-anhydrous-N-Acetylmuramate + L-alanine-D-glutamate-meso-2,6-diaminoheptanedioate  (cytosol)
   Genes: CDD20642.1 or CDD20789.1 or CDD20622.1

113. anhydrous-N-Acetylmuramyl-tetrapeptide amidase
   1,6-anhydrous-N-Acetylmuramyl-tetrapeptide + H2O <-> L-alanine-D-glutamate-meso-2,6-diaminoheptanedioate-D-alanine + 1,6-anhydrous-N-Acetylmuramate  (cytosol)
   Genes: CDD20642.1 or CDD20789.1 or CDD20622.1

114. N-Acetyl-D-glucosamine(anhydrous)N-Acetylmuramyl-tetrapeptide amidase
   N-Acetyl-D-glucosamine(anhydrous)N-Acetylmuramyl-tetrapeptide + H2O <-> L-alanine-D-glutamate-meso-2,6-diaminoheptanedioate-D-alanine + N-Acetyl-D-glucosamine(anhydrous)N-Acetylmuramic acid  (cytosol)
   Genes: CDD20642.1 or CDD20789.1 or CDD20622.1

115. fatty-acid--CoA ligase (hexadecenoate), peroxisomal
   hexadecenoate + ATP + CoA -> Hexadecenoyl-CoA + PPi + AMP  (cytosol)
   Genes: CDD17390.1 or CDD20043.1 or CDD17392.1

116. 1-Deoxy-D-xylulose kinase, EC 2.7.1.-
   1-Deoxy-D-xylulose + ATP -> ADP + H+ + 1-deoxy-D-xylulose5-phosphate  (cytosol)
   Genes: CDD19343.1

117. ATP:D-fructose 6-phosphotransferase, EC 2.7.1.1, 2.7.1.4
   D-Fructose + ATP -> ADP + H+ + D-fructose-6-phosphate  (cytosol)
   Genes: CDD20933.1 or CDD19846.1

118. D-mannose-6-phosphate aldose-ketose-isomerase, EC 5.3.1.8
   D-mannose-6-phosphate <-> D-fructose-6-phosphate  (cytosol)
   Genes: CDD17247.1 or CDD19968.1

119. D-glucose-6-phosphate aldose-ketose-isomerase, EC 5.3.1.9
   D-glucose-6-phosphate <-> D-fructose-6-phosphate  (cytosol)
   Genes: CDD20252.1

120. 1-octadec-7-enoyl-sn-glycerol 3-phosphate O-acyltransferase (n-C18:1), EC 2.3.1.51
   Octadecenoyl-ACP + 1-octadec-11-enoyl-sn-glycerol 3-phosphate + H+ -> 1,2-dioctadec-11-enoyl-sn-glycerol 3-phosphate + ACP  (cytosol)
   Genes: CDD19184.1

121. CDP-diacylglycerol synthetase (n-C18:1), EC 2.7.7.41
   CTP + 1,2-dioctadec-11-enoyl-sn-glycerol 3-phosphate -> CDP-1,2-dioctadec-11-enoylglycerol + PPi + H+  (cytosol)
   Genes: CDD17777.1

122. anteisopentadecanoyl-Phosphatidylglycerophosphate phosphohydrolase, EC 3.1.3.27
   Dianteisopentadecanoylphosphatidylglycerophosphate + H2O -> Dianteisopentadecanoylphosphatidylglycerol + Phosphate + H+  (cytosol)
   Genes: CDD20766.1

123. anteisoheptadecanoyl-phosphatidate cytidylyltransferase, EC 2.7.7.41
   1,2-dianteisoheptadecanoyl-sn-glycerol 3-phosphate + CTP -> PPi + H+ + CDP-1,2-dianteisoheptadecanoylglycerol  (cytosol)
   Genes: CDD17777.1

124. 3-hydroxyacyl-[acyl-carrier-protein] dehydratase (n-C18:0), EC 4.2.1.61
   R-3-Hydroxyoctadecanoyl-acyl-carrierprotein- <-> trans-octadec-2-enoyl-[acyl-carrier protein] + H2O  (cytosol)
   Genes: CDD17274.1

125. enoyl-[acyl-carrier-protein] reductase (NADH) (n-C18:0), EC 1.3.1.9
   NADH + H+ + trans-octadec-2-enoyl-[acyl-carrier protein] <-> Octadecanoyl-ACP + NAD  (cytosol)
   Genes: CDD18696.1

126. anteisoheptadecanoyl-Phosphatidylglycerophosphate phosphohydrolase, EC 3.1.3.27
   Dianteisoheptadecanoylphosphatidylglycerophosphate + H2O -> Dianteisoheptadecanoylphosphatidylglycerol + Phosphate + H+  (cytosol)
   Genes: CDD20766.1

127. 10-methyl-3-hydroxy-dodecanoyl-ACP hydro-lyase, EC 4.2.1.0
   10-methyl-3-hydroxy-dodecanoyl-ACP <-> 10-methyl-trans-dodec-2-enoyl-ACP + H2O  (cytosol)
   Genes: CDD17274.1

128. 10-methyl-trans-dodec-2-enoyl-ACP:NAD+ oxidoreductase (A-specific), EC 1.3.1.0
   NADH + H+ + 10-methyl-trans-dodec-2-enoyl-ACP -> 10-methyl-dodecanoyl-ACP + NAD  (cytosol)
   Genes: CDD18696.1

129. phosphatidylglycerol phosphate phosphatase (n-C14:0), EC 3.1.3.27
   Phosphatidylglycerophosphate ditetradecanoyl + H2O -> Phosphatidylglycerol ditetradecanoyl + Phosphate + H+  (cytosol)
   Genes: CDD20766.1

130. FACOAL140(ISO), EC 6.2.1.3
   fa1 + ATP + CoA -> fa1coa + PPi + AMP  (cytosol)
   Genes: CDD17390.1 or CDD20043.1 or CDD17392.1

131. phosphatidylglycerol phosphate phosphatase (n-C14:0), EC 3.1.3.27
   Phosphatidylglycerophosphate didodecanoyl + H2O -> Phosphatidylglycerol didodecanoyl + Phosphate + H+  (cytosol)
   Genes: CDD20766.1

132. isotetradecanoyl-Phosphatidylglycerophosphate phosphohydrolase, EC 3.1.3.27
   Diisotetradecanoylphosphatidylglycerophosphate + H2O -> Diisotetradecanoylphosphatidylglycerol + Phosphate + H+  (cytosol)
   Genes: CDD20766.1

133. CDP-diacylglycerol synthetase (n-C16:0), EC 2.7.7.41
   1,2-dihexadecanoyl-sn-glycerol 3-phosphate + CTP -> CDP-1,2-dihexadecanoylglycerol + PPi + H+  (cytosol)
   Genes: CDD17777.1

134. 9-methyl-trans-dec-2-enoyl-ACP:NAD+ oxidoreductase (A-specific), EC 1.3.1.0
   9-methyl-trans-dec-2-enoyl-ACP + NADH + H+ -> 9-methyl-decanoyl-ACP + NAD  (cytosol)
   Genes: CDD18696.1

135. 4-methyl-trans-pent-2-enoyl-ACP:NAD+ oxidoreductase (A-specific), EC 1.3.1.0
   4-methyl-trans-pent-2-enoyl-ACP + NADH + H+ -> 4-methyl-pentanoyl-ACP + NAD  (cytosol)
   Genes: CDD18696.1

136. 12-methyl-trans-tridec-2-enoyl-ACP:NAD+ oxidoreductase (A-specific), EC 1.3.1.0
   12-methyl-trans-tridec-2-enoyl-ACP + NADH + H+ -> 12-methyl-tridecanoyl-ACP + NAD  (cytosol)
   Genes: CDD18696.1

137. Glycerone phosphate phosphohydrolase (alkaline optimum), EC 3.1.3.1, 3.1.3.2
   H2O + Glycerone-phosphate -> Glycerone + Phosphate  (cytosol)
   Genes: CDD20661.1

138. FACOAL170(ISO), EC 6.2.1.3
   fa11 + ATP + CoA -> fa11coa + PPi + AMP  (cytosol)
   Genes: CDD17390.1 or CDD20043.1 or CDD17392.1

139. 4-methyl-3-hydroxy-hexanoyl-ACP hydro-lyase, EC 4.2.1.0
   4-methyl-3-hydroxy-hexanoyl-ACP <-> 4-methyl-trans-hex-2-enoyl-ACP + H2O  (cytosol)
   Genes: CDD17274.1

140. 4-methyl-trans-hex-2-enoyl-ACP:NAD+ oxidoreductase (A-specific), EC 1.3.1.0
   NADH + H+ + 4-methyl-trans-hex-2-enoyl-ACP -> 4-methyl-hexanoyl-ACP + NAD  (cytosol)
   Genes: CDD18696.1

141. FACOAL150(ISO), EC 6.2.1.3
   fa3 + ATP + CoA -> fa3coa + PPi + AMP  (cytosol)
   Genes: CDD17390.1 or CDD20043.1 or CDD17392.1

142. isopentadecanoyl-phosphatidate cytidylyltransferase, EC 2.7.7.41
   1,2-diisopentadecanoyl-sn-glycerol 3-phosphate + CTP -> PPi + H+ + CDP-1,2-diisopentadecanoylglycerol  (cytosol)
   Genes: CDD17777.1

143. murein D,D-endopeptidase (murein4px4px4p) (periplasm)
   three disacharide linked murein units (tetrapeptide crosslinked tetrapeptide (A2pm->D-ala) & tetrapeptide corsslinked tetrapeptide (A2pm->D-ala)) (middle of chain) + H2O <-> three disacharide linked murein units (tetrapeptide crosslinked tetrapeptide (A2pm->D-ala), one uncrosslinked tetrapaptide) (middle of chain)  (cytosol)
   Genes: CDD20035.1

144. 8-methyl-trans-non-2-enoyl-ACP:NAD+ oxidoreductase (A-specific), EC 1.3.1.0
   8-methyl-trans-non-2-enoyl-ACP + NADH + H+ -> 8-methyl-nonanoyl-ACP + NAD  (cytosol)
   Genes: CDD18696.1

145. 1,4-alpha-glucan-branching enzyme
   Glycogen + Phosphate <-> glycogen(n-1) + Glucose-1-phosphate  (cytosol)
   Genes: CDD21124.1

146. Maltodextrin phosphorylase (maltopentaose)
   Maltopentaose + Phosphate <-> Glucose-1-phosphate + Maltotetraose  (cytosol)
   Genes: CDD21124.1

147. Maltodextrin phosphorylase (maltohexaose)
   Phosphate + Maltohexaose <-> Glucose-1-phosphate + Maltopentaose  (cytosol)
   Genes: CDD21124.1

148. 3-hydroxyacyl-[acyl-carrier-protein] dehydratase (n-C14:1), EC 4.2.1.61
   (R)-3-hydroxy-cis-myristol-7-eoyl-[acyl-carrier protein] <-> trans-3-cis-7-myristoleoyl-[acyl-carrier protein] + H2O  (cytosol)
   Genes: CDD17274.1

149. phosphatidylglycerol phosphate phosphatase (n-C16:0), EC 3.1.3.27
   Phosphatidylglycerophosphate dihexadecanoyl + H2O -> Phosphatidylglycerol dihexadecanoyl + Phosphate + H+  (cytosol)
   Genes: CDD20766.1

150. hydrogen peroxide reductase (thioredoxin), EC 1.11.1.-
   H2O2 + trdrd -> 2 H2O + trdox  (cytosol)
   Genes: CDD20814.1

151. phosphatidylglycerol phosphate phosphatase (n-C18:1), EC 3.1.3.27
   Phosphatidylglycerophosphate dioctadec-11-enoyl + H2O -> Phosphatidylglycerol dioctadec-11-enoyl + Phosphate + H+  (cytosol)
   Genes: CDD20766.1

152. Cystathionine L-homocysteine-lyase (deaminating), EC 4.4.1.8
   Cystathionine + H2O -> NH3 + Pyruvate + Homocysteine  (cytosol)
   Genes: CDD19997.1

153. isopentadecanoyl-Phosphatidylglycerophosphate phosphohydrolase, EC 3.1.3.27
   Diisopentadecanoylphosphatidylglycerophosphate + H2O -> Diisopentadecanoylphosphatidylglycerol + Phosphate + H+  (cytosol)
   Genes: CDD20766.1

154. 4-amino-2-methyl-5-phosphomethylpyrimidine synthetase
   H2O + NAD + AIR <-> NADH + 2 Formate + 4 H+ + 4-Amino-5-phosphomethyl-2-methylpyrimidine  (cytosol)
   Genes: CDD19427.1

155. isoheptadecanoyl-phosphatidate cytidylyltransferase, EC 2.7.7.41
   1,2-diisoheptadecanoyl-sn-glycerol 3-phosphate + CTP -> PPi + H+ + CDP-1,2-diisoheptadecanoylglycerol  (cytosol)
   Genes: CDD17777.1

156. polyphosphate kinase, EC 2.7.4.1
   ATP + PPi + H+ <-> ADP + Triphosphate  (cytosol)
   Genes: CDD19581.1 or CDD19583.1

157. adenylate kinase (Inorganic triphosphate)
   AMP + Triphosphate <-> ADP + PPi  (cytosol)
   Genes: CDD19092.1

158. fatty-acid--CoA ligase (octadecenoate)
   octadecenoate + ATP + CoA -> Octadecenoyl-CoA + PPi + AMP  (cytosol)
   Genes: CDD17390.1 or CDD20043.1 or CDD17392.1

159. Nucleoside triphosphate pyrophosphorylase (dttp), EC 3.6.1.-
   H2O + TTP -> PPi + 2 H+ + dTMP  (cytosol)
   Genes: CDD17003.1

160. 4-(phosphonooxy)threonine:NAD oxidoreductase, EC 1.1.1.262
   NAD + 4-(Phosphonooxy)-threonine -> 3-Amino-2-oxopropyl phosphate + NADH + CO2  (cytosol)
   Genes: CDD18236.1

161. rxn04132
   5-Hydroxyisourate + H2O -> CO2 + H+ + (R)-Allantoin  (cytosol)

162. rxn04133
   H2O + 5-Hydroxyisourate -> Allantoin + CO2 + H+  (cytosol)

163. RXN-13329
   NH3 + Glyoxalate -> H2O + Iminoglycine  (cytosol)

164. rxn12008, EC 2.5.1.-
   all-trans-Heptaprenyl diphosphate + Isopentenyldiphosphate -> PPi + H+ + Farnesylfarnesylgeraniol  (cytosol)

165. LPS heptose kinase I (LPS core synthesis)
   heptosyl-heptosyl-kdo2-lipidA + ATP -> phospho-heptosyl-heptosyl-kdo2-lipidA + ADP + 4 H+  (cytosol)

166. heptosyltransferase III (LPS core synthesis)
   ADP-L-glycero-D-manno-heptose + phospho-heptosyl-heptosyl-kdo2-lipidA -> ADP + heptosyl-phospho-heptosyl-heptosyl-kdo2-lipidA  (cytosol)

167. LPS heptose kinase II (LPS core synthesis)
   heptosyl-phospho-heptosyl-heptosyl-kdo2-lipidA + ATP -> phospho-heptosyl-phospho-heptosyl-heptosyl-kdo2-lipidA + ADP + H+  (cytosol)

168. 3-deoxy-D-manno-octulosonic acid transferase III (LPS core biosynthesis)
   CMP-KDO + phospho-heptosyl-phospho-heptosyl-heptosyl-kdo2-lipidA -> CMP + H+ + kdo-phospho-heptosyl-phospho-heptosyl-heptosyl-kdo2-lipidA  (cytosol)

169. rhamnosyltransferase I (LPS core biosynthesis)
   kdo-phospho-heptosyl-phospho-heptosyl-heptosyl-kdo2-lipidA + 4 H+ + dTDP-rhamnose -> inner core oligosaccharide lipid A + dTDP  (cytosol)

170. glucosyltransferase I (LPS core synthesis)
   UDP-glucose + inner core oligosaccharide lipid A -> UDP + 4 H+ + glucosyl-inner core oligosaccharide lipid A  (cytosol)

171. galactosyltransferase I (LPS core synthesis)
   glucosyl-inner core oligosaccharide lipid A + UDP-glucose -> galactosyl-glucosyl-inner core oligosaccharide lipid A + UDP  (cytosol)

172. glucosyltransferase II (LPS core synthesis)
   UDP-glucose + galactosyl-glucosyl-inner core oligosaccharide lipid A -> UDP + glucosyl-galactosyl-glucosyl-inner core oligosaccharide lipid A  (cytosol)

173. glucosyltransferase III (LPS core synthesis)
   glucosyl-galactosyl-glucosyl-inner core oligosaccharide lipid A + UDP-glucose -> UDP + glucosyl-glucosyl-galactosyl-glucosyl-inner core oligosaccharide lipid A  (cytosol)

174. heptosyltransferase IV (LPS core synthesis)
   glucosyl-glucosyl-galactosyl-glucosyl-inner core oligosaccharide lipid A + ADP-L-glycero-D-manno-heptose -> ADP + core oligosaccharide lipid A  (cytosol)

175. Myristoyl-[acyl-carrier protein] synthase
   NAD + Myristoyl-ACP -> Tetradecenoyl-ACP + NADH + 2 H+  (cytosol)

176. (3R)-3-Hydroxypalmitoyl-[acyl-carrier-protein] hydro-lyase
   H2O + Tetradecenoyl-ACP -> HMA  (cytosol)

177. Biotin synthase
   Dethiobiotin + H2O + ATP + 2 NAD + H2S -> 2 NADH + PPi + AMP + 3 H+ + BIOT  (cytosol)

178. fumarate reductase, EC 1.3.99.1
   Fumarate + 2-Demethylmenaquinol 8 -> Succinate + 2-Demethylmenaquinone 8  (cytosol)

179. diacylglycerol kinase (n-C18:0), EC 2.7.1.107
   1,2-Diacyl-sn-glycerol dioctadecanoyl + ATP -> ADP + 1,2-dioctadecanoyl-sn-glycerol 3-phosphate  (cytosol)

180. CDP-diacylglycerol synthetase (n-C18:0), EC 2.7.7.41
   1,2-dioctadecanoyl-sn-glycerol 3-phosphate + CTP -> CDP-1,2-dioctadecanoylglycerol + PPi + H+  (cytosol)
   Genes: CDD17777.1

181. Adenosine 3',5'-bisphosphate 3'-phosphohydrolase, EC 3.1.3.7
   H2O + Adenosine 3-5-bisphosphate -> Phosphate + AMP  (cytosol)

182. riboflavin synthase alpha chain
   5-Amino-6--5-phosphoribitylaminouracil + 4--1-D-Ribitylamino-5-aminouracil -> Phosphate + 2 6-7-Dimethyl-8--1-D-ribityllumazine  (cytosol)

183. uridine phosphorylase
   Phosphate + Deoxyuridine -> Uracil + Ribose 1-phosphate  (cytosol)

184. 4-amino-2-methyl-5-phosphomethylpyrimidine synthetase
   H2O + AIR -> 2 Formate + 4 H+ + 4-Amino-5-phosphomethyl-2-methylpyrimidine  (cytosol)

185. RXN-7678
   Chlorophyll b + NADP -> 7(1)-Hydroxychlorophyll a + NADPH + O2  (cytosol)

186. protein-dithiol:NADP+ oxidoreductase, EC 1.8.1.8
   Protein dithiol + NADP <-> Protein disulfide + NADPH + H+  (cytosol)
   Genes: CDD18792.1

187. (E)-4-hydroxy-3-methylbut-2-en-1-yl-diphosphate:protein-disulfide, EC 1.17.4.3
   H2O + 1-Hydroxy-2-methyl-2-butenyl 4-diphosphate + Protein disulfide -> 2-C-methyl-D-erythritol2-4-cyclodiphosphate + Protein dithiol  (cytosol)